AGORA2 Streptococcus agalactiae CCUG 37740: Heme synthesis
Organism: Streptococcus agalactiae CCUG 37740
7 reactions and 1 gene.

1. Ferrochelatase, Cytosol (FCLTc)
   Fe2+ + Protoporphyrin -> 2 H+ + Protoheme  (cytosol)
   MetaNetX MNXR70157

2. glutamate-1-semialdehyde aminotransferase (G1SAT), EC 5.4.3.8
   L-Glutamate 1-semialdehyde <-> 5-Amino-4-oxopentanoate  (cytosol)
   MetaNetX MNXR2422

3. Porphobilinogen Synthase (PPBNGS), EC 4.2.1.24
   2 5-Amino-4-oxopentanoate -> 2 H2O + H+ + Porphobilinogen  (cytosol)
   Rhea 24067; KEGG R00036; MetaNetX MNXR103095

4. Hydroxymethylbilane Synthase (HMBS), EC 2.5.1.61, 4.3.1.8
   H2O + 4 Porphobilinogen -> Hydroxymethylbilane + 4 Ammonium  (cytosol)
   Rhea 13188; KEGG R00084; MetaNetX MNXR100658

5. Uroporphyrinogen-Iii Synthase (UPP3S), EC 4.2.1.75
   Hydroxymethylbilane -> H2O + Uroporphyrinogen III  (cytosol)
   KEGG R03165; MetaNetX MNXR105139

6. Uroporphyrinogen Decarboxylase (Uroporphyrinogen Iii) (UPPDC1), EC 4.1.1.37
   4 H+ + Uroporphyrinogen III -> 4 CO2 + Coproporphyrinogen III  (cytosol)
   KEGG R03197; MetaNetX MNXR105140

7. Coproporphyrinogen Oxidase (O2 Required) (CPPPGO), EC 1.3.3.3
   Coproporphyrinogen III + 2 H+ + O2 -> 2 CO2 + 2 H2O + Protoporphyrinogen IX  (cytosol)
   Genes: SAG0063_RS112395
   Rhea 18260; KEGG R03220; MetaNetX MNXR96880